traumatin and (Z)-3-hexen-1-yl acetate biosynthesis in an organism or community that the file does not name
Subsystem of filtered-Reactions.tbl (DriesClose/Validation-PaRMMoSaHN), a genome-scale metabolic model of an organism or community that the file does not name. It holds 4 reactions and 3 genes.

1. Ethanol:NADP+ oxidoreductase, EC 1.1.1.2
   NADP + Ethanol <=> H+ + NADPH + Acetaldehyde  (cytosol)
   Genes: HFBJIN_09995 or HFBJIN_12605
   KEGG R00746; MetaNetX MNXR95726

2. Glycerol:NADP+ oxidoreductase, EC 1.1.1.21, 1.1.1.139
   NADP + Glycerol <=> H+ + NADPH + D-Glyceraldehyde  (cytosol)
   Genes: HFBJIN_09995 or HFBJIN_12605 or HFBJIN_20295
   KEGG R01041; MetaNetX MNXR95711

3. indole-3-ethanol:NADP+ oxidoreductase, EC 1.1.1.2
   NADP + Tryptophol <=> H+ + NADPH + Indoleacetaldehyde  (cytosol)
   Genes: HFBJIN_09995 or HFBJIN_12605
   KEGG R02680; MetaNetX MNXR107662

4. 6-Hydroxyhexanoate:NADP+ oxidoreductase, EC 1.1.1.2
   NADP + 6-Hydroxyhexanoate <=> H+ + NADPH + 6-Oxohexanoate  (cytosol)
   Genes: HFBJIN_09995 or HFBJIN_12605
   KEGG R05231; MetaNetX MNXR109407